One subsystem of 1290428.3 (emmamglass/PATHGENN), a genome-scale metabolic model of Rickettsia prowazekii str. Breinl: 3 reactions and 4 genes.
The model file names no subsystems; reactions are grouped by the subsystem or pathway that their identifiers have in BiGG, VMH, KEGG or MetaCyc, so a group may be only a fragment of its pathway.
Identifiers like gsa:FOC50_05480 are KEGG genes, often of other species, which seem to stand in for this genome's matching genes.

1. Glyoxalase Ii, EC 3.1.2.6
   (R)-S-Lactoylglutathione + H2O <=> D-Lactate + GSH + H+  (cytosol)
   Genes: haxi:HAALTHF_35130n or gsa:FOC50_05480

2. Malate Dehydrogenase (Oxaloacetate Decarboxylating) (Nadp+), EC 1.1.1.40
   NADP + L-Malate <=> NADPH + CO2 + Pyruvate  (cytosol)
   Genes: rpw:M9W_01815

3. Ppdk, EC 2.7.9.1
   ATP + Phosphate + Pyruvate => PPi + AMP + Phosphoenolpyruvate + 2 H+  (cytosol)
   Genes: rpr:RP492

Subsystem: Pyruvate metabolism